Cardiolipin Biosynthesis CL(a-13:0/i-16:0/18:0/18:2(9Z,11Z)) (SMP0438758)

Organism: Homo sapiens
Category: Metabolite Pathway / Metabolic

Description:
Cardiolipin (CL) is an important component of the inner mitochondrial membrane where it constitutes about 20% of the total lipid composition. It is essential for the optimal function of numerous enzymes that are involved in mitochondrial energy metabolism (Wikipedia). Cardiolipin biosynthesis occurs mainly in the mitochondria, but there also exists an alternative synthesis route for CDP-diacylglycerol that takes place in the endoplasmic reticulum. This second route may supplement this pathway. All membrane-localized enzymes are coloured dark green in the image. First, dihydroxyacetone phosphate (or glycerone phosphate) from glycolysis is used by the cytosolic enzyme glycerol-3-phosphate dehydrogenase [NAD(+)] to synthesize sn-glycerol 3-phosphate. Second, the mitochondrial outer membrane enzyme glycerol-3-phosphate acyltransferase esterifies an acyl-group to the sn-1 position of sn-glycerol 3-phosphate to form 1-acyl-sn-glycerol 3-phosphate (lysophosphatidic acid or LPA). Third, the enzyme 1-acyl-sn-glycerol-3-phosphate acyltransferase converts LPA into phosphatidic acid (PA or 1,2-diacyl-sn-glycerol 3-phosphate) by esterifying an acyl-group to the sn-2 position of the glycerol backbone. PA is then transferred to the inner mitochondrial membrane to continue cardiolipin synthesis. Fourth, magnesium-dependent phosphatidate cytidylyltransferase catalyzes the conversion of PA into CDP-diacylglycerol. Fifth, CDP-diacylglycerol--glycerol-3-phosphate 3-phosphatidyltransferase synthesizes phosphatidylglycerophosphate (PGP). Sixth, phosphatidylglycerophosphatase and protein-tyrosine phosphatase dephosphorylates PGP to form phosphatidylglycerol (PG). Last, cardiolipin synthase catalyzes the synthesis of cardiolipin by transferring a phosphatidyl group from a second CDP-diacylglycerol to PG. It requires a divalent metal cation cofactor.

References:
PMID 16678169, PMID 21173190, PMID 22409430, PMID 18238778, PMID 16460752, PMID 24549054, PMID 7772607, PMID 14702039, PMID 17974005